One subsystem of Streptomyces_coelicolor_A3(2)_SEED_model (yw595/SEED), a genome-scale metabolic model of Streptomyces coelicolor A3(2): 5 reactions and 8 genes.

1. Sedoheptulose-7-phosphate:D-glyceraldehyde-3-phosphate, EC 2.2.1.1
   Glyceraldehyde3-phosphate + Sedoheptulose7-phosphate <-> ribose-5-phosphate + D-Xylulose5-phosphate  (cytosol)
   Genes: (peg.1902) or (peg.6435) or (peg.6600)

2. D-Fructose 6-phosphate:D-glyceraldehyde-3-phosphate glycolaldehyde, EC 2.2.1.1
   D-fructose-6-phosphate + Glyceraldehyde3-phosphate <-> D-Xylulose5-phosphate + D-Erythrose4-phosphate  (cytosol)
   Genes: (peg.1902) or (peg.6435) or (peg.6600)

3. D-Ribulose-5-phosphate 3-epimerase, EC 5.1.3.1
   D-Ribulose5-phosphate <-> D-Xylulose5-phosphate  (cytosol)
   Genes: peg.1431

4. Sedoheptulose-7-phosphate:D-glyceraldehyde-3-phosphate, EC 2.2.1.2
   Glyceraldehyde3-phosphate + Sedoheptulose7-phosphate <-> D-fructose-6-phosphate + D-Erythrose4-phosphate  (cytosol)
   Genes: (peg.1903) or (peg.6599)

5. beta-D-Glucose-6-phosphate:NADP+ 1-oxoreductase, EC 1.1.1.49
   NADP + beta-D-Glucose 6-phosphate <-> NADPH + H+ + 6-phospho-D-glucono-1-5-lactone  (cytosol)
   Genes: (peg.1904) or (peg.6598)

Genes: peg.1902, peg.6435, peg.6600, peg.1903, peg.6599, peg.1431, peg.1904, peg.6598

Subsystem: Pentose phosphate pathway